Pyrimidine metabolism in an organism that the file does not name
Subsystem of ecModel (Yeast-Species-GEMs, ec_yHMPu5000034710_Kluyveromyces_dobzhanskii_GEM), a genome-scale metabolic model of an organism that the file does not name. It holds 88 reactions and 30 genes.

1. ATPase, cytosolic (r_0227), EC 3.6.1.5, 3.6.3.6
   ATP [cytoplasm] + H2O [cytoplasm] → ADP [cytoplasm] + H+ [extracellular] + phosphate [cytoplasm]
   Genes: A0A0A8L6Q5_9SACH

2. carbamoyl-phosphate synthase (glutamine-hydrolysing) (r_0250), EC 2.1.3.2, 6.3.5.5
   2 ATP + bicarbonate + H2O + L-glutamine → 2 ADP + carbamoyl phosphate + 2 H+ + L-glutamate + phosphate  (cytoplasm)
   Genes: (A0A0A8L6X2_9SACH and A0A0A8LDP3_9SACH) or (A0A0A8LBC3_9SACH and A0A0A8LDP3_9SACH)

3. aspartate carbamoyltransferase (r_0214), EC 2.1.3.2, 6.3.5.5
   carbamoyl phosphate + L-aspartate → H+ + N-carbamoyl-L-aspartate + phosphate  (cytoplasm)
   Genes: A0A0A8L6X2_9SACH or A0A0A8LBC3_9SACH

4. dihydroorotase (reversible) (r_0349_REV), EC 3.5.2.3
   H+ + N-carbamoyl-L-aspartate → (S)-dihydroorotate + H2O  (cytoplasm)
   Genes: A0A0A8L5N8_9SACH

5. dihydroorotase (r_0349), EC 3.5.2.3
   (S)-dihydroorotate + H2O → H+ + N-carbamoyl-L-aspartate  (cytoplasm)
   Genes: A0A0A8L5N8_9SACH

6. dihydoorotic acid dehydrogenase (No1) (r_0453No1)
   (S)-dihydroorotate + fumarate + 3.268e-05 prot_A0A0A8L3Q0 → orotate + succinate  (cytoplasm)
   Genes: A0A0A8L3Q0_9SACH

7. orotate phosphoribosyltransferase (reversible) (r_0820_REV), EC 2.4.2.10
   orotate + PRPP → diphosphate + orotidine 5'-(dihydrogen phosphate)  (cytoplasm)
   Genes: A0A0A8L5R5_9SACH

8. orotate phosphoribosyltransferase (r_0820), EC 2.4.2.10
   diphosphate + orotidine 5'-(dihydrogen phosphate) → orotate + PRPP  (cytoplasm)
   Genes: A0A0A8L5R5_9SACH

9. uracil phosphoribosyltransferase (r_1074), EC 2.4.2.9
   PRPP + uracil → diphosphate + UMP  (cytoplasm)
   Genes: A0A0A8L886_9SACH

10. UMP kinase (No1) (r_1072No1)
   ATP + UMP + 1.4775e-06 prot_A0A0A8L8V8 → ADP + UDP  (cytoplasm)
   Genes: A0A0A8L8V8_9SACH

11. orotidine-5'-phosphate decarboxylase (No1) (r_0821No1)
   H+ + orotidine 5'-(dihydrogen phosphate) + 4.8733e-07 prot_A0A0A8LAB5 → CO2 + UMP  (cytoplasm)
   Genes: A0A0A8LAB5_9SACH

12. cytosine deaminase (r_0318), EC 3.5.4.1
   cytosine + H+ + H2O → ammonium + uracil  (cytoplasm)
   Genes: A0A0A8L2S6_9SACH

13. nucleoside diphosphatase (r_0788), EC 3.6.1.5
   ADP + H2O → AMP + H+ + phosphate  (cytoplasm)
   Genes: A0A0A8L6Q5_9SACH

14. nucleoside diphosphatase (r_0789), EC 3.6.1.5
   GDP + H2O → GMP + H+ + phosphate  (cytoplasm)
   Genes: A0A0A8L6Q5_9SACH

15. nucleoside diphosphatase (r_0790), EC 3.6.1.5
   H2O + UDP → H+ + phosphate + UMP  (cytoplasm)
   Genes: A0A0A8L6Q5_9SACH

16. nucleoside triphosphatase (r_0804), EC 3.6.1.5
   GTP + H2O → GDP + H+ + phosphate  (cytoplasm)
   Genes: A0A0A8LDE5_9SACH or A0A0A8L6Q5_9SACH or A0A0A8L9A3_9SACH or A0A0A8LCH6_9SACH

17. cytidine deaminase (No1) (r_0314No1)
   cytidine + H+ + H2O + 9.3478e-05 prot_A0A0A8L724 → ammonium + uridine  (cytoplasm)
   Genes: A0A0A8L724_9SACH

18. uridine hydrolase (r_4045), EC 3.2.2.3
   H2O + uridine → D-ribose + uracil  (cytoplasm)
   Genes: A0A0A8L2A1_9SACH

19. uridine kinase (ATP:uridine) (arm) (arm_r_1077)
   ATP + uridine → pmet_r_1077  (cytoplasm)
   Genes: A0A0A8KZY4_9SACH or A0A0A8LBR0_9SACH

20. uridine kinase (ATP:uridine) (No1) (r_1077No1)
   pmet_r_1077 + 8.6806e-05 prot_A0A0A8KZY4 → ADP + H+ + UMP  (cytoplasm)
   Genes: A0A0A8KZY4_9SACH

21. uridine kinase (ATP:uridine) (No2) (r_1077No2)
   8.6806e-05 prot_A0A0A8LBR0 + pmet_r_1077 → ADP + H+ + UMP  (cytoplasm)
   Genes: A0A0A8LBR0_9SACH

22. uridine kinase (GTP:uridine) (arm) (arm_r_1078)
   GTP + uridine → pmet_r_1078  (cytoplasm)
   Genes: A0A0A8KZY4_9SACH or A0A0A8LBR0_9SACH

23. uridine kinase (GTP:uridine) (No1) (r_1078No1)
   8.6806e-05 prot_A0A0A8KZY4 + pmet_r_1078 → GDP + H+ + UMP  (cytoplasm)
   Genes: A0A0A8KZY4_9SACH

24. uridine kinase (GTP:uridine) (No2) (r_1078No2)
   8.6806e-05 prot_A0A0A8LBR0 + pmet_r_1078 → GDP + H+ + UMP  (cytoplasm)
   Genes: A0A0A8LBR0_9SACH

25. cytidine kinase (GTP) (No1) (r_0315No1)
   cytidine + GTP + 8.6806e-05 prot_A0A0A8LBR0 → CMP + GDP + H+  (cytoplasm)
   Genes: A0A0A8LBR0_9SACH

26. deoxycytidine deaminase (No1) (r_0329No1)
   deoxycytidine + H+ + H2O + 9.3478e-05 prot_A0A0A8L724 → 2'-deoxyuridine + ammonium  (cytoplasm)
   Genes: A0A0A8L724_9SACH

27. nucleoside diphosphate kinase (No1) (r_0800No1)
   ATP + GDP + 1.3323e-07 prot_A0A0A8L5X7 → ADP + GTP  (cytoplasm)
   Genes: A0A0A8L5X7_9SACH

28. nucleoside-diphosphate kinase (ATP:UDP) (No1) (r_0811No1)
   ATP + UDP + 1.3323e-07 prot_A0A0A8L5X7 → ADP + UTP  (cytoplasm)
   Genes: A0A0A8L5X7_9SACH

29. nucleoside triphosphatase (r_0805), EC 3.6.1.5
   H2O + UTP → H+ + phosphate + UDP  (cytoplasm)
   Genes: A0A0A8L6Q5_9SACH

30. CTP synthase (glutamine) (No1) (r_0306No1)
   ATP + H2O + L-glutamine + UTP + 4.5687e-05 prot_A0A0A8L643 → ADP + CTP + 2 H+ + L-glutamate + phosphate  (cytoplasm)
   Genes: A0A0A8L643_9SACH

31. nucleoside triphosphatase (r_0806), EC 3.6.1.5
   CTP + H2O → CDP + H+ + phosphate  (cytoplasm)
   Genes: A0A0A8L6Q5_9SACH

32. nucleoside diphosphatase (r_0792), EC 3.6.1.5
   CDP + H2O → CMP + H+ + phosphate  (cytoplasm)
   Genes: A0A0A8L6Q5_9SACH

33. nucleoside diphosphate kinase (No1) (r_0795No1)
   ATP + CDP + 1.3323e-07 prot_A0A0A8L5X7 → ADP + CTP  (cytoplasm)
   Genes: A0A0A8L5X7_9SACH

34. ribonucleotide reductase (arm) (arm_r_0976)
   CDP + TRX1 → pmet_r_0976  (cytoplasm)
   Genes: A0A0A8LAZ9_9SACH or A0A0A8LAZ4_9SACH or A0A0A8L4A3_9SACH

35. ribonucleotide reductase (No1) (r_0976No1)
   0.00095785 prot_A0A0A8LAZ9 + pmet_r_0976 → dCDP + H2O + TRX1 disulphide  (cytoplasm)
   Genes: A0A0A8LAZ9_9SACH

36. nucleoside diphosphate kinase (No1) (r_0797No1)
   ATP + dCDP + 1.3323e-07 prot_A0A0A8L5X7 → ADP + dCTP  (cytoplasm)
   Genes: A0A0A8L5X7_9SACH

37. dCTP deaminase (r_0327), EC 3.5.4.12
   dCTP + H+ + H2O → ammonium + dUTP  (cytoplasm)
   Genes: A0A0A8L3K7_9SACH

38. dUTP diphosphatase (No1) (r_0364No1)
   dUTP + H2O + 6.1866e-07 prot_A0A0A8LCS5 → diphosphate + dUMP + H+  (cytoplasm)
   Genes: A0A0A8LCS5_9SACH

39. thymidylate synthase (r_1045), EC 2.1.1.45
   5,10-methylenetetrahydrofolate + dUMP → dihydrofolic acid + dTMP  (cytoplasm)
   Genes: A0A0A8KZ72_9SACH

40. dTMP kinase (r_0363), EC 2.7.4.9
   ATP + dTMP → ADP + dTDP  (cytoplasm)
   Genes: A0A0A8L2G9_9SACH

41. nucleoside diphosphate kinase (No1) (r_0799No1)
   ATP + dTDP + 2.0886e-05 prot_A0A0A8L5X7 → ADP + dTTP  (cytoplasm)
   Genes: A0A0A8L5X7_9SACH

42. dCMP deaminase (reversible) (r_0326_REV), EC 3.5.4.12
   ammonium + dUMP → dCMP + H+ + H2O  (cytoplasm)
   Genes: A0A0A8L3K7_9SACH

43. dCMP deaminase (r_0326), EC 3.5.4.12
   dCMP + H+ + H2O → ammonium + dUMP  (cytoplasm)
   Genes: A0A0A8L3K7_9SACH

44. uridylate kinase (dUMP) (No1) (r_1079No1)
   ATP + dUMP + 4.7893e-05 prot_A0A0A8L8V8 → ADP + dUDP  (cytoplasm)
   Genes: A0A0A8L8V8_9SACH

45. nucleoside diphosphate kinase (No1) (r_0803No1)
   ATP + dUDP + 1.3323e-07 prot_A0A0A8L5X7 → ADP + dUTP  (cytoplasm)
   Genes: A0A0A8L5X7_9SACH

46. nucleoside diphosphate kinase (reversible) (No1) (r_0803_REVNo1)
   ADP + dUTP + 2.0886e-05 prot_A0A0A8L5X7 → ATP + dUDP  (cytoplasm)
   Genes: A0A0A8L5X7_9SACH

47. ribonucleotide reductase (No2) (r_0976No2)
   0.00095785 prot_A0A0A8LAZ4 + pmet_r_0976 → dCDP + H2O + TRX1 disulphide  (cytoplasm)
   Genes: A0A0A8LAZ4_9SACH

48. ribonucleotide reductase (No3) (r_0976No3)
   0.00095785 prot_A0A0A8L4A3 + pmet_r_0976 → dCDP + H2O + TRX1 disulphide  (cytoplasm)
   Genes: A0A0A8L4A3_9SACH

49. CTP synthase (NH3) (No1) (r_0307No1)
   ammonium + ATP + UTP + 4.5687e-05 prot_A0A0A8L643 → ADP + CTP + 2 H+ + phosphate  (cytoplasm)
   Genes: A0A0A8L643_9SACH

50. purine-nucleoside phosphorylase (No1) (r_0943No1)
   nicotinamide ribose + phosphate + 4.9603e-06 prot_A0A0A8L9Z9 + 4.9603e-06 prot_A0A0A8L2A1 + 4.9603e-06 prot_A0A0A8L4X7 → alpha-D-ribose 1-phosphate(2-) + H+ + nicotinamide  (cytoplasm)
   Genes: A0A0A8L2A1_9SACH and A0A0A8L9Z9_9SACH and A0A0A8L4X7_9SACH

51. guanosine phosphorylase (reversible) (No1) (r_0949_REVNo1)
   alpha-D-ribose 1-phosphate(2-) + guanine + 1.7581e-06 prot_A0A0A8L4X7 → guanosine + phosphate  (cytoplasm)
   Genes: A0A0A8L4X7_9SACH

52. guanosine phosphorylase (No1) (r_0949No1)
   guanosine + phosphate + 4.7081e-06 prot_A0A0A8L4X7 → alpha-D-ribose 1-phosphate(2-) + guanine  (cytoplasm)
   Genes: A0A0A8L4X7_9SACH

53. inosine phosphorylase (reversible) (No1) (r_0951_REVNo1)
   alpha-D-ribose 1-phosphate(2-) + hypoxanthine + 2.1872e-06 prot_A0A0A8L4X7 → inosine + phosphate  (cytoplasm)
   Genes: A0A0A8L4X7_9SACH

54. inosine phosphorylase (No1) (r_0951No1)
   inosine + phosphate + 2.3343e-06 prot_A0A0A8L4X7 → alpha-D-ribose 1-phosphate(2-) + hypoxanthine  (cytoplasm)
   Genes: A0A0A8L4X7_9SACH

55. ribonucleotide reductase (arm) (arm_r_0974)
   ADP + TRX1 → pmet_r_0974  (cytoplasm)
   Genes: A0A0A8LAZ9_9SACH or A0A0A8LAZ4_9SACH or A0A0A8L4A3_9SACH

56. ribonucleotide reductase (No1) (r_0974No1)
   pmet_r_0974 + 0.00095785 prot_A0A0A8LAZ9 → dADP + H2O + TRX1 disulphide  (cytoplasm)
   Genes: A0A0A8LAZ9_9SACH

57. nucleoside diphosphate kinase (No1) (r_0796No1)
   ATP + dADP + 1.3323e-07 prot_A0A0A8L5X7 → ADP + dATP  (cytoplasm)
   Genes: A0A0A8L5X7_9SACH

58. ribonucleotide reductase (No2) (r_0974No2)
   pmet_r_0974 + 0.00095785 prot_A0A0A8LAZ4 → dADP + H2O + TRX1 disulphide  (cytoplasm)
   Genes: A0A0A8LAZ4_9SACH

59. ribonucleotide reductase (No3) (r_0974No3)
   pmet_r_0974 + 0.00095785 prot_A0A0A8L4A3 → dADP + H2O + TRX1 disulphide  (cytoplasm)
   Genes: A0A0A8L4A3_9SACH

60. ribonucleotide reductase (arm) (arm_r_0975)
   ADP + TRX1 → pmet_r_0975  (nucleus)
   Genes: A0A0A8LAZ9_9SACH or A0A0A8LAZ4_9SACH or A0A0A8L4A3_9SACH

61. ribonucleotide reductase (No1) (r_0975No1)
   0.00095785 prot_A0A0A8LAZ9 [cytoplasm] + pmet_r_0975 [nucleus] → dADP [nucleus] + H2O [nucleus] + TRX1 disulphide [nucleus]
   Genes: A0A0A8LAZ9_9SACH

62. ribonucleotide reductase (No2) (r_0975No2)
   0.00095785 prot_A0A0A8LAZ4 [cytoplasm] + pmet_r_0975 [nucleus] → dADP [nucleus] + H2O [nucleus] + TRX1 disulphide [nucleus]
   Genes: A0A0A8LAZ4_9SACH

63. ribonucleotide reductase (No3) (r_0975No3)
   0.00095785 prot_A0A0A8L4A3 [cytoplasm] + pmet_r_0975 [nucleus] → dADP [nucleus] + H2O [nucleus] + TRX1 disulphide [nucleus]
   Genes: A0A0A8L4A3_9SACH

64. ribonucleotide reductase (arm) (arm_r_0977)
   CDP + TRX1 → pmet_r_0977  (nucleus)
   Genes: A0A0A8LAZ9_9SACH or A0A0A8LAZ4_9SACH or A0A0A8L4A3_9SACH

65. ribonucleotide reductase (No1) (r_0977No1)
   0.00095785 prot_A0A0A8LAZ9 [cytoplasm] + pmet_r_0977 [nucleus] → dCDP [nucleus] + H2O [nucleus] + TRX1 disulphide [nucleus]
   Genes: A0A0A8LAZ9_9SACH

66. ribonucleotide reductase (No2) (r_0977No2)
   0.00095785 prot_A0A0A8LAZ4 [cytoplasm] + pmet_r_0977 [nucleus] → dCDP [nucleus] + H2O [nucleus] + TRX1 disulphide [nucleus]
   Genes: A0A0A8LAZ4_9SACH

67. ribonucleotide reductase (No3) (r_0977No3)
   0.00095785 prot_A0A0A8L4A3 [cytoplasm] + pmet_r_0977 [nucleus] → dCDP [nucleus] + H2O [nucleus] + TRX1 disulphide [nucleus]
   Genes: A0A0A8L4A3_9SACH

68. ribonucleotide reductase (arm) (arm_r_0978)
   GDP + TRX1 → pmet_r_0978  (cytoplasm)
   Genes: A0A0A8LAZ9_9SACH or A0A0A8LAZ4_9SACH or A0A0A8L4A3_9SACH

69. ribonucleotide reductase (No1) (r_0978No1)
   0.00095785 prot_A0A0A8LAZ9 + pmet_r_0978 → dGDP + H2O + TRX1 disulphide  (cytoplasm)
   Genes: A0A0A8LAZ9_9SACH

70. nucleoside diphosphate kinase (No1) (r_0798No1)
   ATP + dGDP + 1.3323e-07 prot_A0A0A8L5X7 → ADP + dGTP  (cytoplasm)
   Genes: A0A0A8L5X7_9SACH

71. ribonucleotide reductase (No2) (r_0978No2)
   0.00095785 prot_A0A0A8LAZ4 + pmet_r_0978 → dGDP + H2O + TRX1 disulphide  (cytoplasm)
   Genes: A0A0A8LAZ4_9SACH

72. ribonucleotide reductase (No3) (r_0978No3)
   0.00095785 prot_A0A0A8L4A3 + pmet_r_0978 → dGDP + H2O + TRX1 disulphide  (cytoplasm)
   Genes: A0A0A8L4A3_9SACH

73. ribonucleotide reductase (arm) (arm_r_0979)
   GDP + TRX1 → pmet_r_0979  (nucleus)
   Genes: A0A0A8LAZ9_9SACH or A0A0A8LAZ4_9SACH or A0A0A8L4A3_9SACH

74. ribonucleotide reductase (No1) (r_0979No1)
   0.00095785 prot_A0A0A8LAZ9 [cytoplasm] + pmet_r_0979 [nucleus] → dGDP [nucleus] + H2O [nucleus] + TRX1 disulphide [nucleus]
   Genes: A0A0A8LAZ9_9SACH

75. ribonucleotide reductase (No2) (r_0979No2)
   0.00095785 prot_A0A0A8LAZ4 [cytoplasm] + pmet_r_0979 [nucleus] → dGDP [nucleus] + H2O [nucleus] + TRX1 disulphide [nucleus]
   Genes: A0A0A8LAZ4_9SACH

76. ribonucleotide reductase (No3) (r_0979No3)
   0.00095785 prot_A0A0A8L4A3 [cytoplasm] + pmet_r_0979 [nucleus] → dGDP [nucleus] + H2O [nucleus] + TRX1 disulphide [nucleus]
   Genes: A0A0A8L4A3_9SACH

77. UMP kinase (No1) (r_1073No1)
   ATP [nucleus] + UMP [nucleus] + 1.4775e-06 prot_A0A0A8L8V8 [cytoplasm] → ADP [nucleus] + UDP [nucleus]
   Genes: A0A0A8L8V8_9SACH

78. uridylate kinase (dUMP) (No1) (r_1080No1)
   ATP [nucleus] + dUMP [nucleus] + 4.7893e-05 prot_A0A0A8L8V8 [cytoplasm] → ADP [nucleus] + dUDP [nucleus]
   Genes: A0A0A8L8V8_9SACH

79. L-allo-threonine dehydrogenase (r_0676), EC 1.1.1.381
   L-allothreonine + NADP(+) → H+ + L-2-amino-3-oxobutanoate + NADPH  (cytoplasm)
   Genes: A0A0A8L071_9SACH

80. L-allo-threonine dehydrogenase (reversible) (r_0676_REV), EC 1.1.1.381
   H+ + L-2-amino-3-oxobutanoate + NADPH → L-allothreonine + NADP(+)  (cytoplasm)
   Genes: A0A0A8L071_9SACH

81. L-serine dehydrogenase (r_0690), EC 1.1.1.381
   L-serine + NADP(+) → H+ + L-alpha-formylglycine + NADPH  (cytoplasm)
   Genes: A0A0A8L071_9SACH

82. nucleoside diphosphatase (r_0793), EC 3.6.1.5
   H2O + IDP → H+ + IMP + phosphate  (cytoplasm)
   Genes: A0A0A8L6Q5_9SACH

83. nucleoside triphosphatase (r_0807), EC 3.6.1.5
   H2O + ITP → H+ + IDP + phosphate  (cytoplasm)
   Genes: A0A0A8L6Q5_9SACH

84. nucleoside diphosphate kinase (No1) (r_0801No1)
   ATP + IDP + 1.3323e-07 prot_A0A0A8L5X7 → ADP + ITP  (cytoplasm)
   Genes: A0A0A8L5X7_9SACH

85. nucleoside diphosphate kinase (No1) (r_0802No1)
   ATP + dIDP + 1.3323e-07 prot_A0A0A8L5X7 → ADP + dITP  (cytoplasm)
   Genes: A0A0A8L5X7_9SACH

86. nucleoside diphosphate kinase (reversible) (No1) (r_0802_REVNo1)
   ADP + dITP + 2.0886e-05 prot_A0A0A8L5X7 → ATP + dIDP  (cytoplasm)
   Genes: A0A0A8L5X7_9SACH

87. guanosine phosphorylase (No1) (r_0950No1)
   guanosine [mitochondrion] + phosphate [mitochondrion] + 4.7081e-06 prot_A0A0A8L4X7 [cytoplasm] → alpha-D-ribose 1-phosphate(2-) [mitochondrion] + guanine [mitochondrion]
   Genes: A0A0A8L4X7_9SACH

88. guanosine phosphorylase (reversible) (No1) (r_0950_REVNo1)
   alpha-D-ribose 1-phosphate(2-) [mitochondrion] + guanine [mitochondrion] + 1.7581e-06 prot_A0A0A8L4X7 [cytoplasm] → guanosine [mitochondrion] + phosphate [mitochondrion]
   Genes: A0A0A8L4X7_9SACH

Genes: A0A0A8L6X2_9SACH, A0A0A8LBC3_9SACH, A0A0A8L6Q5_9SACH, A0A0A8LDP3_9SACH, A0A0A8L2S6_9SACH, A0A0A8L3K7_9SACH, A0A0A8L5N8_9SACH, A0A0A8L2G9_9SACH, A0A0A8L071_9SACH, A0A0A8LDE5_9SACH, A0A0A8L9A3_9SACH, A0A0A8LCH6_9SACH, A0A0A8L5R5_9SACH, A0A0A8KZ72_9SACH, A0A0A8L886_9SACH, A0A0A8L2A1_9SACH, A0A0A8L643_9SACH, A0A0A8L724_9SACH, A0A0A8LBR0_9SACH, A0A0A8LCS5_9SACH, A0A0A8L3Q0_9SACH, A0A0A8L5X7_9SACH, A0A0A8LAB5_9SACH, A0A0A8L9Z9_9SACH, A0A0A8L4X7_9SACH, A0A0A8LAZ9_9SACH, A0A0A8LAZ4_9SACH, A0A0A8L4A3_9SACH, A0A0A8L8V8_9SACH, A0A0A8KZY4_9SACH